GCA_042849935.1 (dienerlab/2026_strain_course): pentose phosphate pathway (partial)
Organism: an organism or community that the file does not name
10 reactions and 2 genes.

- D-Ribulose5-phosphate ⇌ D-Xylulose5-phosphate in the cytosol. D-Ribulose-5-phosphate 3-epimerase (EC 5.1.3.1), encoded by BAABZL010000001_1_2658.
- D-fructose-6-phosphate + Glyceraldehyde3-phosphate ⇌ D-Xylulose5-phosphate + D-Erythrose4-phosphate in the cytosol. D-Fructose 6-phosphate:D-glyceraldehyde-3-phosphate glycolaldehyde transferase (EC 2.2.1.1), encoded by BAABZL010000001_1_4378.
- Glyceraldehyde3-phosphate + Sedoheptulose7-phosphate ⇌ ribose-5-phosphate + D-Xylulose5-phosphate in the cytosol. Sedoheptulose-7-phosphate:D-glyceraldehyde-3-phosphate glycolaldehyde transferase (EC 2.2.1.1), encoded by BAABZL010000001_1_4378.
- ribose-5-phosphate + Aminofructose 6-phosphate ⇌ Sedoheptulose7-phosphate + Iminoerythrose 4-phosphate in the cytosol. sedoheptulose-7-phosphate:D-glyceraldehyde-3-phosphate glycolaldehydetransferase (EC 2.2.1.1), encoded by BAABZL010000001_1_4378.
- TPP + Sedoheptulose7-phosphate ⇌ ribose-5-phosphate + 2-(1,2-Dihydroxyethyl)-TPP in the cytosol. D-Sedoheptulose-7-phosphate:thiamin diphosphate glycolaldehydetransferase (EC 2.2.1.1), encoded by BAABZL010000001_1_4378.
- TPP + D-Xylulose5-phosphate ⇌ Glyceraldehyde3-phosphate + 2-(1,2-Dihydroxyethyl)-TPP in the cytosol. D-xylulose-5-phosphate:thiamin diphosphate glycolaldehydetransferase (EC 2.2.1.1), encoded by BAABZL010000001_1_4378.
- Glyceraldehyde3-phosphate + Sedoheptulose7-phosphate ⇌ D-Xylulose5-phosphate + alpha-D-Ribose 5-phosphate in the cytosol. Sedoheptulose-7-phosphate:D-glyceraldehyde-3-phosphate glycolaldehyde transferase (EC 2.2.1.1), encoded by BAABZL010000001_1_4378.
- Glyceraldehyde3-phosphate + 6-O-phosphonato-beta-D-fructofuranose ⇌ D-Xylulose5-phosphate + D-Erythrose4-phosphate in the cytosol. beta-D-Fructose 6-phosphate:D-glyceraldehyde-3-phosphate glycolaldehyde transferase (EC 2.2.1.1), encoded by BAABZL010000001_1_4378.
- Aminofructose 6-phosphate + alpha-D-Ribose 5-phosphate ⇌ Sedoheptulose7-phosphate + Iminoerythrose 4-phosphate in the cytosol. sedoheptulose-7-phosphate:D-glyceraldehyde-3-phosphate glycolaldehydetransferase (EC 2.2.1.1), encoded by BAABZL010000001_1_4378.
- TPP + Sedoheptulose7-phosphate ⇌ 2-(1,2-Dihydroxyethyl)-TPP + alpha-D-Ribose 5-phosphate in the cytosol. D-Sedoheptulose-7-phosphate:thiamin diphosphate glycolaldehydetransferase (EC 2.2.1.1), encoded by BAABZL010000001_1_4378.